One subsystem of AGORA2 Streptococcus mutans TCI 268, a genome-scale metabolic model of Streptococcus mutans TCI 268, version 2.01: 6 reactions and 5 genes.

- ATP + myo-inositol 1,3,4,6-tetrakisphosphate(8-) → ADP + proton + myo-inositol 1,3,4,5,6-pentakisphosphate(10-) in the cytosol. ATP:1D-Myo-Inositol-1, 3, 4, 6-Tetrakisphosphate 5-Phosphotransferase (EC 2.7.1.140), encoded by KC3_RS0106490 or WP_002262465.1.
- Water + myo-inositol hexakisphosphate(12-) ⇌ myo-inositol 1,3,4,5,6-pentakisphosphate(10-) + hydrogenphosphate in the cytosol. myo-Inositol-hexakisphosphate 6-phosphohydrolase, encoded by KC3_RS0105550.
- Water + 1D-myo-inositol 1-phosphate(2-) → myo-inositol + hydrogenphosphate in the cytosol. Myo-Inositol 1-Phosphatase (EC 3.1.3.25), encoded by KC3_RS0104990.
- Water + 1D-myo-inositol 3-phosphate(2-) → myo-inositol + hydrogenphosphate in the cytosol. Myo-Inositol 3-Phosphatase (EC 3.1.3.25), encoded by KC3_RS0104990.
- Water + 1D-myo-inositol 4-phosphate(2-) → myo-inositol + hydrogenphosphate in the cytosol. Myo-Inositol 4-Phosphatase (EC 3.1.3.25), encoded by KC3_RS0104990.
- ATP + 1-phosphatidyl-1D-myo-inositol 4-phosphate(3-) ⇌ ADP + proton + phosphatidylinositol 4,5-bisphosphate in the cytosol. ATP:1-phosphatidyl-1D-myo-inositol-4-phosphate 5-phosphotransferase, encoded by I6L88_RS05300.

Genes: KC3_RS0106490, WP_002262465.1, KC3_RS0104990, KC3_RS0105550, I6L88_RS05300

Subsystem: Inositol phosphate metabolism